Lactobacillus delbrueckii subsp. bulgaricus ATCC BAA-365 (opencobra/cobratoolbox): Pyrimidine catabolism
Organism: Lactobacillus delbrueckii subsp. bulgaricus
10 reactions and 5 genes.

1. DCMP Deaminase (DCMPDA), EC 3.5.4.12
   dCMP + H2O + H+ <=> dUMP + Ammonium  (cytosol)
   Genes: 321956.5.peg.260

2. 5-Nucleotidase (dUMP) (NTD1), EC 3.1.3.5, 3.1.3.89
   dUMP + H2O => Deoxyuridine + phosphate  (cytosol)
   Genes: 321956.5.peg.1102

3. DUTP Diphosphatase (DUTPDP), EC 3.6.1.-, 3.6.1.23, 3.6.1.9
   dUTP + H2O => dUMP + H+ + Diphosphate  (cytosol)
   Genes: 321956.5.peg.1384

4. 5-Nucleotidase (UMP) (NTD2), EC 3.1.3.5
   H2O + UMP => phosphate + Uridine  (cytosol)
   Genes: 321956.5.peg.1102

5. Pyrimidine-Nucleoside Phosphorylase (Uracil) (PYNP2r), EC 2.4.2.2, 2.4.2.3
   phosphate + Uridine <=> alpha-D-Ribose 1-phosphate + uracil  (cytosol)
   Genes: 321956.5.peg.234

6. 5-Nucleotidase (dCMP) (NTD3), EC 3.1.3.5, 3.1.3.89
   dCMP + H2O => Deoxycytidine + phosphate  (cytosol)
   Genes: 321956.5.peg.1102

7. Deoxycytidine Deaminase (DCYTD), EC 3.5.4.5
   Deoxycytidine + H2O + H+ => Deoxyuridine + Ammonium  (cytosol)
   Genes: 321956.5.peg.1007

8. 5-Nucleotidase (CMP) (NTD4), EC 3.1.3.5, 3.1.3.91
   CMP + H2O => Cytidine + phosphate  (cytosol)
   Genes: 321956.5.peg.1102

9. Cytidine Deaminase (CYTD), EC 3.5.4.5
   Cytidine + H2O + H+ => Ammonium + Uridine  (cytosol)
   Genes: 321956.5.peg.1007

10. 5-Nucleotidase (dTMP) (NTD5), EC 3.1.3.35, 3.1.3.5, 3.1.3.89
   dTMP + H2O => phosphate + Thymidine  (cytosol)
   Genes: 321956.5.peg.1102